TCA cycle III (animals) in an organism or community that the file does not name
Subsystem of Ectocarpus_Saccharina_orthofinder (natJimenez/eukaryo_methods), a genome-scale metabolic model of an organism or community that the file does not name. It holds 10 reactions and 21 genes.

- 2-oxoglutarate + a [2-oxoglutarate dehydrogenase E2 protein] N6-lipoyl-L-lysine + H+ => a [2-oxoglutarate dehydrogenase E2 protein] N6-S-succinyldihydrolipoyl-L-lysine + CO2 in the cytosol. 2-oxoglutarate decarboxylase, encoded by (CBN76663.1) or (CBN79667.1) or (CBJ29533.1).
- succinyl-CoA + a [2-oxoglutarate dehydrogenase E2 protein] N6-dihydrolipoyl-L-lysine <=> a [2-oxoglutarate dehydrogenase E2 protein] N6-S-succinyldihydrolipoyl-L-lysine + CoA in the cytosol. dihydrolipoyltranssuccinylase, encoded by (CBN76663.1) or (CBN79667.1) or (CBJ32042.1) or (CBJ27482.1).
- (S)-malate <=> fumarate + H2O in the cytosol. fumarase C, encoded by (CBN75550.1) or (CBJ30095.1).
- NAD+ + (S)-malate <=> oxaloacetate + NADH + H+ in the cytosol. malate dehydrogenase, encoded by (CBJ30671.1) or (CBN78787.1) or (CBJ32518.1).
- acetyl-CoA + H2O + oxaloacetate => citrate + CoA + H+ in the cytosol. citrate synthase, encoded by CBN76071.1.
- citrate <=> cis-aconitate + H2O in the cytosol. citrate hydro-lyase (cis-aconitate-forming), encoded by (CBJ30630.1) or (CBN77769.1).
- H2O + cis-aconitate <=> D-threo-isocitrate in the cytosol. cis-aconitate hydratase, encoded by (CBJ30630.1) or (CBN77769.1).
- ATP + succinate + CoA <=> succinyl-CoA + ADP + phosphate in the cytosol. succinyl-CoA synthetase, encoded by (CBJ26646.1) or (CBJ28950.1) or (CBJ28950.1 and CBJ26646.1).
- succinate + GTP + CoA <=> GDP + succinyl-CoA + phosphate in the cytosol. succinate-CoA ligase, encoded by (CBJ28950.1) or (CBJ26646.1).
- succinate + a ubiquinone => fumarate + an ubiquinol in the cytosol. succinate:quinone oxidoreductase, encoded by (CBJ31514.1) or (CBN78408.1) or (CBJ32043.1) or (CBN74825.1) or (CBN75209.1) or (CBJ31250.1).

Genes: CBN76663.1, CBN79667.1, CBJ29533.1, CBJ30630.1, CBN77769.1, CBN76071.1, CBN75550.1, CBJ30095.1, CBJ30671.1, CBN78787.1, CBJ32518.1, CBJ32042.1, CBJ27482.1, CBJ26646.1, CBJ28950.1, CBJ31514.1, CBN78408.1, CBJ32043.1, CBN74825.1, CBN75209.1, CBJ31250.1